1304.0 (lanl/friendlyNets): genome-scale metabolic model of Streptococcus salivarius
File 1304.0.xml in the GitHub repository lanl/friendlyNets.

The model has 858 reactions, 822 metabolites and 557 genes. Metabolites by compartment: cytosol 754, extracellular space 68.
The model file names no subsystems; reactions are grouped by the subsystem or pathway that their identifiers have in BiGG, VMH, KEGG or MetaCyc, so a group may be only a fragment of its pathway.

Subsystems (reactions, genes):
- Reactions with no subsystem: 176, 183
- Transport: 80, 94
- Exchange and demand reactions: 71, 0
- Purine metabolism: 61, 37
- Pyrimidine metabolism: 61, 35
- Fatty acid biosynthesis: 27, 10
- Phenylalanine, tyrosine and tryptophan biosynthesis: 21, 18
- Cysteine and methionine metabolism: 20, 16
- Glycine, serine and threonine metabolism: 17, 18
- Glycolysis / Gluconeogenesis: 16, 22
- Porphyrin and chlorophyll metabolism: 16, 2
- Alanine, aspartate and glutamate metabolism: 14, 18
- Folate biosynthesis: 13, 10
- Nicotinate and nicotinamide metabolism: 13, 10
- Terpenoid backbone biosynthesis: 13, 6
- Lysine biosynthesis: 12, 7
- Arginine and proline metabolism: 12, 14
- Ubiquinone and other terpenoid-quinone biosynthesis: 12, 4
- Pantothenate and CoA biosynthesis: 10, 9
- Histidine metabolism: 10, 10
- Valine, leucine and isoleucine biosynthesis: 10, 10
- One carbon pool by folate: 9, 7
- Amino sugar and nucleotide sugar metabolism: 9, 7
- biotin biosynthesis I: 9, 3
- Peptidoglycan biosynthesis: 8, 6
- Pentose phosphate pathway: 7, 7
- Streptomycin biosynthesis: 6, 6
- Citrate cycle (TCA cycle): 6, 3
- Starch and sucrose metabolism: 6, 5
- Biotin metabolism: 6, 1
- Vitamin B6 metabolism: 6, 6
- Galactose metabolism: 5, 6
- Glutathione metabolism: 4, 4
- Pentose and glucuronate interconversions: 4, 2
- Pyruvate metabolism: 4, 4
- Methane metabolism: 3, 2
- Phenylalanine metabolism: 3, 7
- Fructose and mannose metabolism: 3, 4
- Glycerophospholipid metabolism: 3, 1
- Valine, leucine and isoleucine degradation: 3, 1
- Propanoate metabolism: 3, 4
- D-Glutamine and D-glutamate metabolism: 3, 3
- 6-hydroxymethyl-dihydropterin diphosphate biosynthesis II (Methanocaldococcus): 3, 0
- ubiquinol-8 biosynthesis (eukaryotic): 3, 0
- Glycerolipid metabolism: 2, 3
- Taurine and hypotaurine metabolism: 2, 2
- Inositol phosphate metabolism: 2, 1
- Riboflavin metabolism: 2, 1
- Carbon fixation in photosynthetic organisms: 2, 2
- Lipoic acid metabolism: 2, 1
- superpathway of chorismate metabolism: 2, 1
- Nitrogen metabolism: 2, 2
- Fatty Acid Degradation: 2, 1
- ATP biosynthesis: 2, 8
- D-Alanine metabolism: 2, 2
- Tryptophan metabolism: 2, 1
- Butanoate metabolism: 2, 3
- L-methionine biosynthesis I: 2, 0
- S-adenosyl-L-methionine cycle I: 1, 1
- (aminomethyl)phosphonate degradation: 1, 1
- L-lysine biosynthesis I: 1, 1
- Aminobenzoate degradation: 1, 1
- Synthesis and degradation of ketone bodies: 1, 1
- superoxide radicals degradation: 1, 1
- Aminoacyl-tRNA biosynthesis: 1, 1
- rubber biosynthesis: 1, 1
- glycerol degradation V: 1, 4
- Thiamine metabolism: 1, 1
- aerobic respiration I (cytochrome c): 1, 1
- acetoin degradation: 1, 2
- Sulfur metabolism: 1, 1
- enterobacterial common antigen biosynthesis: 1, 1
- phenylmercury acetate degradation: 1, 1
- Glyoxylate and dicarboxylate metabolism: 1, 1
- L-methionine salvage from L-homocysteine: 1, 1
- Styrene degradation: 1, 1
- Lipopolysaccharide biosynthesis: 1, 2
- 9-decynoate biosynthesis: 1, 2
- sedoheptulose bisphosphate bypass: 1, 1
- pyruvate fermentation to acetate and lactate I: 1, 4
- glycogen degradation I: 1, 2
- Lysine degradation: 1, 0
- L-lysine degradation VII: 1, 0
- poly(ribitol phosphate) wall teichoic acid biosynthesis I (B. subtilis): 1, 0
- superpathway of pentose and pentitol degradation: 1, 0
- superpathway of bacteriochlorophyll a biosynthesis: 1, 0
- L-cysteine degradation II: 1, 0

Biomass reaction biomass: 0.00719528 Siroheme + 0.00309563 glycerol teichoic acid (n=45), linked, unsubstituted + 0.0251172 Phosphatidylglycerol dioctadecanoyl + 0.0251172 phosphatidylethanolamine dioctadecanoyl + 0.0251172 Stearoylcardiolipin (B. subtilis) + 0.00309563 glycerol teichoic acid (n=45), linked, D-ala substituted + 0.00309563 tcam + 0.00719528 Ca2+ + 0.00309563 glycerol teichoic acid (n=45), linked, glucose substituted + 0.0116907 dGTP + 0.00719528 S-Adenosyl-L-methionine + 0.409331 Glycine + 0.176189 L-Phenylalanine + RNA transcription + Protein biosynthesis + 0.161028 L-Proline + 0.00719528 Calomide + 0.00719528 Mn2+ + 0.00719528 Tetrahydrofolate + 0.00719528 FAD + 0.0544956 L-Tryptophan + 0.0151845 TTP + 0.0424026 GTP + 0.11104 L-Tyrosine + 0.186842 L-Threonine + 0.00309563 Stearoyllipoteichoic acid (n=24), linked, unsubstituted + 0.267561 L-Alanine + 0.00719528 Sulfate + 0.0261242 CTP + 0.00309563 Stearoyllipoteichoic acid (n=24), linked, glucose substituted + 0.261005 L-Glutamine + 41.2914 ATP + 0.00719528 NADP + 0.056954 L-Cysteine + 0.00719528 Fe2+ + 0.00719528 BIOT + 0.193398 L-Arginine + 0.00719528 Heme + 0.00719528 Putrescine + 0.34746 L-Leucine + 0.00719528 UDP-N-acetylglucosamine + 0.00719528 CoA + 0.00719528 ACP + 0.00719528 Spermidine + 0.00309563 Stearoyllipoteichoic acid (n=24), linked, N-acetyl-D-glucosamine + 0.148326 L-Aspartate + 0.00719528 TPP + 0.00719528 Mg + 0.00309563 Bactoprenyl diphosphate + 0.00719528 NAD + DNA replication + 0.261005 L-Glutamate + 0.00309563 Peptidoglycan polymer (n subunits) + 0.0151845 dATP + 0.00719528 FMN + 0.00719528 K+ + 0.216753 L-Serine + 0.00719528 GSH + 0.00719528 Zn2+ + 0.00719528 Menaquinone 8 + 0.307716 L-Valine + 0.148326 L-Asparagine + 41.257 H+ + 0.00309563 Stearoyllipoteichoic acid (n=24), linked, D-alanine substituted + 0.0819482 L-Histidine + 0.113498 L-Methionine + 0.00719528 Cl- + 0.0116907 dCTP + 0.00719528 Riboflavin + 0.270429 L-Isoleucine + 0.0282247 UTP + 0.00719528 5-Methyltetrahydrofolate + 0.00719528 fe3 + 0.323695 L-Lysine + 0.00719528 10-Formyltetrahydrofolate + 0.00719528 Ubiquinone-8 + 0.00719528 Co2+ + 0.00719528 Cu2+ + 0.00719528 Pyridoxal phosphate + 0.00719528 2-Demethylmenaquinone 8 => 0.00719528 Cobinamide + 0.00719528 Dimethylbenzimidazole + Biomass + 41.2498 Phosphate + 0.00719528 apo-ACP + 41.257 ADP + 0.0123825 Peptidoglycan polymer (n-1 subunits) + 45.354 H2O + 0.184897 PPi